553174.6 (emmamglass/Bacterial_Pathogens_GENRE_Database): Ubiquinone and other terpenoid-quinone biosynthesis
Organism: Prevotella melaninogenica ATCC 25845
20 reactions and 16 genes.
The model file names no subsystems; reactions are grouped by the subsystem or pathway that their identifiers have in BiGG, VMH, KEGG or MetaCyc, so a group may be only a fragment of its pathway.
Identifiers like pmz:HMPREF0659_A6048 are KEGG genes, often of other species, which seem to stand in for this genome's matching genes.

reaction | equation | compartment | EC | gene rule | PMID
rxn19940_c: Menf | Chorismate <=> Isochorismate | cytosol | 5.4.4.2, 5.4.99.6 | pmz:HMPREF0659_A6048 | -
rxn17648_c: Sephchc Synthase | 2-Oxoglutarate + H+ + Isochorismate => 2-Succinyl-5-enolpyruvyl-6-hydroxy-3-cyclohexene-1-carboxylate + CO2 | cytosol | 2.2.1.9 | pmz:HMPREF0659_A6049 | -
rxn00965_c: 4-Hydroxybenzoyl-CoA hydrolase | 4-Hydroxybenzoyl-CoA + H2O => 4-Hydroxybenzoate + CoA + H+ | cytosol | 3.1.2.23 | mlq:ASQ50_20260 | -
rxn03893_c: All-Trans-Octaprenyl-Diphosphate:4-Hydroxybenzoate 3-Octaprenyltransferase | 4-Hydroxybenzoate + Farnesylfarnesylgeraniol => 3-Octaprenyl-4-hydroxybenzoate + PPi + H+ | cytosol | 2.5.1.-, 2.5.1.39 | rbe:RBE_0407 | -
rxn11643_c: Polyisopentenylpyrolinate:4-hydroxybenzoate nonaprenyltransferase | Polyprenyl diphosphate + 4-Hydroxybenzoate <=> 4-Hydroxy-3-polyprenylbenzoate + PPi + H+ | cytosol | 2.5.1.-, 2.5.1.39 | rbe:RBE_0407 | -
rxn37937_c: Tyrosine Transaminase | 2-Oxoglutarate + L-Tyrosine <=> p-hydroxyphenylpyruvate + L-Glutamate | cytosol | 2.6.1.1, 2.6.1.5, 2.6.1.57 | pmz:HMPREF0659_A6790 or mdv:C5Q96_00430 or pmz:HMPREF0659_A6793 or pmz:HMPREF0659_A5403 | -
rxn15783_c: R08774 | 2-Polyprenyl-6-methoxy-1,4-benzoquinone + S-Adenosyl-L-methionine <=> 2-Polyprenyl-3-methyl-6-methoxy-1,4-benzoquinone + S-Adenosyl-homocysteine + H+ | cytosol | 2.1.1.201 | pmz:HMPREF0659_A6715 | -
rxn06831_c: S-Adenosyl-L-Methione:Demethylmenaquinone Methyltransferase | 2dmmq7 + S-Adenosyl-L-methionine <=> mql7 + S-Adenosyl-homocysteine + H+ | cytosol | 2.1.1.163 | pmz:HMPREF0659_A6715 | -
rxn16584_c: S-adenosyl-L-methione:demethylmenaquinol methyltransferase | Demethylmenaquinol + S-Adenosyl-L-methionine <=> Menaquinol + S-Adenosyl-homocysteine + H+ | cytosol | 2.1.1.163 | pmz:HMPREF0659_A6715 | -
rxn32357_c: R05614 | 2-Octaprenyl-3-methyl-5-hydroxy-6-methoxy-1,4-benzoquinone + S-Adenosyl-L-methionine <=> Ubiquinone-8 + S-Adenosyl-homocysteine + 3 H+ | cytosol | 2.1.1.64 | pmz:HMPREF0659_A6377 | -
rxn03395_c: S-Adenosyl-L-Methionine:3-(All-Trans-Octaprenyl)Benzene-1,2-Diol 2-O-Methyltransferase | 2-Octaprenyl-6-hydroxyphenol + S-Adenosyl-L-methionine <=> 2-Octaprenyl-6-methoxyphenol + S-Adenosyl-homocysteine + H+ | cytosol | 2.1.1.222 | pmz:HMPREF0659_A6377 | -
rxn33220_c: S-Adenosyl-L-Methionine:3-Polyprenylcatechol 1-O-Methyltransferase; | 3-Polyprenylcatechol + S-Adenosyl-L-methionine <=> 2-Polyprenyl-6-methoxyphenol + S-Adenosyl-homocysteine + H+ | cytosol | 2.1.1.-, 2.1.1.222 | pmz:HMPREF0659_A6377 | -
rxn15785_c: R08781 | 2-Polyprenyl-3-methyl-5-hydroxy-6-methoxy-1,4-benzoquinone + S-Adenosyl-L-methionine <=> S-Adenosyl-homocysteine + Q | cytosol | 2.1.1.114, 2.1.1.64 | pmz:HMPREF0659_A6377 | -
rxn03397_c | 2-Octaprenyl-6-methoxy-1,4-benzoquinone + S-Adenosyl-L-methionine => 2-Octaprenyl-3-methyl-6-methoxy-1,4-benzoquinone + S-Adenosyl-homocysteine + H+ | cytosol | 2.1.1.201 | pmz:HMPREF0659_A6715 | -
rxn20471_c: (1R,6R)-6-hydroxy-2-succinylcyclohexa-2,4-diene-1-carboxylate hydrolyase (2-succinylbenzoate-forming) | SHCHC => Succinylbenzoate + H2O | cytosol | 4.2.1.113 | pmz:HMPREF0659_A6052 | -
rxn02831_c: O-Succinylbenzoate:CoA ligase (AMP-forming) | Succinylbenzoate + ATP + CoA => Succinylbenzoyl-CoA + PPi + AMP + H+ | cytosol | 6.2.1.26 | pmz:HMPREF0659_A6053 or bwh:A9C19_04010 | -
rxn32673_c: Naphthoate Synthase | H+ + Succinylbenzoyl-CoA <=> 1,4-Dihydroxy-2-naphthoyl-CoA + H2O | cytosol | 4.1.3.36 | pmz:HMPREF0659_A6050 | -
rxn25494_c: 1,4-dihydroxy-2-naphthoyl-CoA hydrolase | H2O + 1,4-Dihydroxy-2-naphthoyl-CoA => CoA + H+ + 1-4-Dihydroxy-2-naphthoate | cytosol | 3.1.2.28 | pmz:HMPREF0659_A6047 | -
rxn04673_c: rxn04673 | 1-4-Dihydroxy-2-naphthoate + Phytyl diphosphate => Demethylphylloquinone + CO2 + PPi + 2 H+ | cytosol | 2.5.1.- | pmz:HMPREF0659_A7120 | -
rxn04674_c: rxn04674 | Demethylphylloquinone + S-Adenosyl-L-methionine => Vitamin K1 + S-Adenosyl-homocysteine + H+ | cytosol | 2.1.1.163 | pmz:HMPREF0659_A6715 | -